Carotenoid biosynthesis in Salinibacter ruber DSM 13855
Subsystem of Salinibacter ruber DSM 13855 (ModelSEED/ProjectNotebooks), a genome-scale metabolic model of Salinibacter ruber DSM 13855. It holds 3 reactions and 2 genes.
The model file names no subsystems; reactions are grouped by the subsystem or pathway that their identifiers have in BiGG, VMH, KEGG or MetaCyc, so a group may be only a fragment of its pathway.

1. Geranylgeranyl-diphosphate:geranylgeranyl-diphosphate, EC 2.5.1.32, 2.5.1.99
   2 Geranylgeranyl diphosphate → Prephytoene diphosphate + PPi  (cytosol)
   Genes: peg_1395 or peg_1348

2. prephytoene diphosphate:geranylgeranyl-diphosphate, EC 2.5.1.32
   Prephytoene diphosphate → 15-cis-Phytoene + PPi  (cytosol)
   Genes: peg_1395 or peg_1348

3. prephytoene diphosphate:geranylgeranyl-diphosphate, EC 2.5.1.32
   Prephytoene diphosphate → Phytoene + PPi  (cytosol)
   Genes: peg_1395 or peg_1348

Genes: peg_1395, peg_1348